Psychrobacter_cryohalolentis_S28_bc23_testmultiplegenomes (TheMEMOLab/SalmonMicrobialGenomeAtlas_SMGA): Vitamin B2 metabolism
Organism: Psychrobacter cryohalolentis
11 reactions and 13 genes.

1. 3,4-Dihydroxy-2-butanone-4-phosphate synthase (DB4PS), EC 4.1.99.12
   D-ribulose 5-phosphate(2-) → 3,4-dihydroxy-2-butanone 4-phosphate + Formate + H+  (cytosol)
   Genes: Psychrobacter_cryohalolentis_S28_bc23__testmultiplegenomes.RAST.CDS.105

2. riboflavin synthase (RBFSa), EC 2.5.1.78, 2.5.1.9
   4-(1-D-Ribitylamino)-5-aminouracil + 3,4-dihydroxy-2-butanone 4-phosphate → 6,7-Dimethyl-8-(1-D-ribityl)lumazine + 2 H2O + phosphate  (cytosol)
   Genes: Psychrobacter_cryohalolentis_S28_bc23__testmultiplegenomes.RAST.CDS.2562

3. riboflavin synthase (RBFSb), EC 2.5.1.9
   2 6,7-Dimethyl-8-(1-D-ribityl)lumazine → 4-(1-D-Ribitylamino)-5-aminouracil + Riboflavin  (cytosol)
   Genes: Psychrobacter_cryohalolentis_S28_bc23__testmultiplegenomes.RAST.CDS.2639

4. Riboflavin Kinase (RBFK), EC 2.7.1.26
   ATP + Riboflavin → ADP + FMN + H+  (cytosol)
   Genes: Psychrobacter_cryohalolentis_S28_bc23__testmultiplegenomes.RAST.CDS.2211

5. FMN Adenylyltransferase (FMNAT), EC 2.7.7.2
   ATP + FMN + H+ → FAD + Diphosphate  (cytosol)
   Genes: Psychrobacter_cryohalolentis_S28_bc23__testmultiplegenomes.RAST.CDS.2211

6. Ferroxidase (FERO), EC 1.16.3.1
   4 Fe2+ + 4 H+ + O2 → 4 Fe3+ + 2 H2O  (cytosol)
   Genes: Psychrobacter_cryohalolentis_S28_bc23__testmultiplegenomes.RAST.CDS.1500 or Psychrobacter_cryohalolentis_S28_bc23__testmultiplegenomes.RAST.CDS.1501

7. GTP cyclohydrolase II (GTPCII)
   GTP + 3 H2O → 2,5-Diamino-6-hydroxy-4-(5-phosphoribosylamino)-pyrimidine + Formate + 2 H+ + Diphosphate  (cytosol)
   Genes: Psychrobacter_cryohalolentis_S28_bc23__testmultiplegenomes.RAST.CDS.266 or Psychrobacter_cryohalolentis_S28_bc23__testmultiplegenomes.RAST.CDS.105

8. diaminohydroxyphosphoribosylaminopyrimidine deaminase (DHPPDA)
   2,5-Diamino-6-hydroxy-4-(5-phosphoribosylamino)-pyrimidine + H2O + H+ → 5-Amino-6-(5-phosphoribosylamino)uracil + Ammonium  (cytosol)
   Genes: Psychrobacter_cryohalolentis_S28_bc23__testmultiplegenomes.RAST.CDS.2640

9. 5-amino-6-(5-phosphoribosylamino)uracil reductase (APRAUR), EC 1.1.1.193
   5-Amino-6-(5-phosphoribosylamino)uracil + H+ + NADPH → 5-Amino-6-(5-phosphoribitylamino)uracil + NADP+  (cytosol)
   Genes: Psychrobacter_cryohalolentis_S28_bc23__testmultiplegenomes.RAST.CDS.2640

10. GTP diphosphokinase (GTPDPK), EC 2.7.6.5
   ATP + GTP → AMP + Guanosine 3-diphosphate 5-triphosphate + H+  (cytosol)
   Genes: (Psychrobacter_cryohalolentis_S28_bc23__testmultiplegenomes.RAST.CDS.413 or Psychrobacter_cryohalolentis_S28_bc23__testmultiplegenomes.RAST.CDS.412) or Psychrobacter_cryohalolentis_S28_bc23__testmultiplegenomes.RAST.CDS.2171

11. 5-Nucleotidase (dTMP) (NTD5_a), EC 3.1.3.35, 3.1.3.5, 3.1.3.89
   H2O + NMN → phosphate + N-Ribosylnicotinamide  (cytosol)
   Genes: Psychrobacter_cryohalolentis_S28_bc23__testmultiplegenomes.RAST.CDS.2436 or Psychrobacter_cryohalolentis_S28_bc23__testmultiplegenomes.RAST.CDS.724

Genes: Psychrobacter_cryohalolentis_S28_bc23__testmultiplegenomes.RAST.CDS.2640, Psychrobacter_cryohalolentis_S28_bc23__testmultiplegenomes.RAST.CDS.105, Psychrobacter_cryohalolentis_S28_bc23__testmultiplegenomes.RAST.CDS.1500, Psychrobacter_cryohalolentis_S28_bc23__testmultiplegenomes.RAST.CDS.1501, Psychrobacter_cryohalolentis_S28_bc23__testmultiplegenomes.RAST.CDS.2211, Psychrobacter_cryohalolentis_S28_bc23__testmultiplegenomes.RAST.CDS.266, Psychrobacter_cryohalolentis_S28_bc23__testmultiplegenomes.RAST.CDS.413, Psychrobacter_cryohalolentis_S28_bc23__testmultiplegenomes.RAST.CDS.412, Psychrobacter_cryohalolentis_S28_bc23__testmultiplegenomes.RAST.CDS.2171, Psychrobacter_cryohalolentis_S28_bc23__testmultiplegenomes.RAST.CDS.2436, Psychrobacter_cryohalolentis_S28_bc23__testmultiplegenomes.RAST.CDS.724, Psychrobacter_cryohalolentis_S28_bc23__testmultiplegenomes.RAST.CDS.2562, Psychrobacter_cryohalolentis_S28_bc23__testmultiplegenomes.RAST.CDS.2639